Cardiolipin Biosynthesis CL(i-14:0/18:0/19:0/25:0) (SMP0240224, PW241974)

Organism: Homo sapiens
Category: Metabolite Pathway / Metabolic

Description:
Cardiolipin (CL) is an important component of the inner mitochondrial membrane where it constitutes about 20% of the total lipid composition. It is essential for the optimal function of numerous enzymes that are involved in mitochondrial energy metabolism (Wikipedia). Cardiolipin biosynthesis occurs mainly in the mitochondria, but there also exists an alternative synthesis route for CDP-diacylglycerol that takes place in the endoplasmic reticulum. This second route may supplement this pathway. All membrane-localized enzymes are coloured dark green in the image. First, dihydroxyacetone phosphate (or glycerone phosphate) from glycolysis is used by the cytosolic enzyme glycerol-3-phosphate dehydrogenase [NAD(+)] to synthesize sn-glycerol 3-phosphate. Second, the mitochondrial outer membrane enzyme glycerol-3-phosphate acyltransferase esterifies an acyl-group to the sn-1 position of sn-glycerol 3-phosphate to form 1-acyl-sn-glycerol 3-phosphate (lysophosphatidic acid or LPA). Third, the enzyme 1-acyl-sn-glycerol-3-phosphate acyltransferase converts LPA into phosphatidic acid (PA or 1,2-diacyl-sn-glycerol 3-phosphate) by esterifying an acyl-group to the sn-2 position of the glycerol backbone. PA is then transferred to the inner mitochondrial membrane to continue cardiolipin synthesis. Fourth, magnesium-dependent phosphatidate cytidylyltransferase catalyzes the conversion of PA into CDP-diacylglycerol. Fifth, CDP-diacylglycerol--glycerol-3-phosphate 3-phosphatidyltransferase synthesizes phosphatidylglycerophosphate (PGP). Sixth, phosphatidylglycerophosphatase and protein-tyrosine phosphatase dephosphorylates PGP to form phosphatidylglycerol (PG). Last, cardiolipin synthase catalyzes the synthesis of cardiolipin by transferring a phosphatidyl group from a second CDP-diacylglycerol to PG. It requires a divalent metal cation cofactor.

Reactions among these elements:
1. Dihydroxyacetone phosphate + NADH => Glycerol 3-phosphate + NAD; enzyme: Glycerol-3-phosphate dehydrogenase [NAD(+)], cytoplasmic (GPD1)
2. Isotetradecanoyl-CoA + Glycerol 3-phosphate => Coenzyme A + LysoPA(i-14:0/0:0); enzyme: Glycerol-3-phosphate acyltransferase (GPAM)

Proteins:
Glycerol-3-phosphate dehydrogenase [NAD(+)], cytoplasmic (GPD1, P21695); 1-Acyl-sn-glycerol-3-phosphate acyltransferase epsilon (AGPAT5, Q9NUQ2); Phosphatidate cytidylyltransferase 2 (CDS2, O95674); CDP-diacylglycerol--glycerol-3-phosphate 3-phosphatidyltransferase, mitochondrial (PGS1, Q32NB8); Phosphatidylglycerophosphatase and protein-tyrosine phosphatase 1 (PTPMT1, Q8WUK0); Cardiolipin synthase (CRLS1, Q9UJA2); Glycerol-3-phosphate acyltransferase

Genes in the diagram:
GPAM

Metabolites:
Coenzyme A; Cytidine monophosphate; Cytidine triphosphate; Dihydroxyacetone phosphate; Glycerol 3-phosphate; Hydrogen Ion; Isotetradecanoyl-CoA; LysoPA(i-14:0/0:0); NAD; NADH; PG(16:0/16:0); Phosphate; Pyrophosphate; Stearoyl-CoA; Water

References:
PMID 16678169, PMID 21173190, PMID 22409430, PMID 18238778, PMID 16460752, PMID 24549054, PMID 7772607, PMID 14702039, PMID 17974005